Threonine and Lysine Metabolism in an organism or community that the file does not name
Subsystem of L_acidophilus_La_14 (BioSystemsUM/lab_models), a genome-scale metabolic model of an organism or community that the file does not name. It holds 4 reactions and 4 genes.
The model file names no subsystems; reactions are grouped by the subsystem or pathway that their identifiers have in BiGG, VMH, KEGG or MetaCyc, so a group may be only a fragment of its pathway.

- LL-2,6-Diaminoheptanedioate <-> Meso-2,6-Diaminoheptanedioate in the cytoplasm. Diaminopimelate epimerase (EC 5.1.1.7), encoded by LA14_0873.
- Meso-2,6-Diaminoheptanedioate + H+ -> CO2 + L-Lysine in the cytoplasm. Diaminopimelate decarboxylase (EC 4.1.1.20), encoded by LA14_0875.
- L-Aspartate 4-semialdehyde + H+ + NADPH -> L-Homoserine + NADP+ in the cytoplasm. Homoserine dehydrogenase (NADPH) (EC 1.1.1.3), encoded by LA14_1219.
- ATP + L-Homoserine -> ADP + H+ + O-Phospho-L-homoserine in the cytoplasm. Homoserine kinase (EC 2.7.1.39), encoded by LA14_1218.